Cardiolipin Biosynthesis CL(i-16:0/17:0/i-21:0/23:0) (SMP0237996)

Organism: Homo sapiens
Category: Metabolite Pathway / Metabolic

Reactions among these elements
1. Dihydroxyacetone phosphate + NADH => Glycerol 3-phosphate + NAD; catalyst: Glycerol-3-phosphate dehydrogenase [NAD(+)], cytoplasmic (GPD1)

Proteins
Glycerol-3-phosphate dehydrogenase [NAD(+)], cytoplasmic (GPD1, P21695); 1-Acyl-sn-glycerol-3-phosphate acyltransferase epsilon (AGPAT5, Q9NUQ2); Phosphatidate cytidylyltransferase 2 (CDS2, O95674); CDP-diacylglycerol--glycerol-3-phosphate 3-phosphatidyltransferase, mitochondrial (PGS1, Q32NB8); Phosphatidylglycerophosphatase and protein-tyrosine phosphatase 1 (PTPMT1, Q8WUK0); Cardiolipin synthase (CRLS1, Q9UJA2); Glycerol-3-phosphate acyltransferase

Genes in the diagram
GPAM

Metabolites
Coenzyme A; Cytidine monophosphate; Cytidine triphosphate; Dihydroxyacetone phosphate; Glycerol 3-phosphate; Heptadecanoyl-CoA; Hydrogen Ion; Isohexadecanoyl-CoA; NAD; NADH; PG(16:0/16:0); Phosphate; Pyrophosphate; Water

Summary
Cardiolipin (CL) is an important component of the inner mitochondrial membrane where it constitutes about 20% of the total lipid composition. It is essential for the optimal function of numerous enzymes that are involved in mitochondrial energy metabolism (Wikipedia). Cardiolipin biosynthesis occurs mainly in the mitochondria, but there also exists an alternative synthesis route for CDP-diacylglycerol that takes place in the endoplasmic reticulum. This second route may supplement this pathway. All membrane-localized enzymes are coloured dark green in the image. First, dihydroxyacetone phosphate (or glycerone phosphate) from glycolysis is used by the cytosolic enzyme glycerol-3-phosphate dehydrogenase [NAD(+)] to synthesize sn-glycerol 3-phosphate. Second, the mitochondrial outer membrane enzyme glycerol-3-phosphate acyltransferase esterifies an acyl-group to the sn-1 position of sn-glycerol 3-phosphate to form 1-acyl-sn-glycerol 3-phosphate (lysophosphatidic acid or LPA). Third, the enzyme 1-acyl-sn-glycerol-3-phosphate acyltransferase converts LPA into phosphatidic acid (PA or 1,2-diacyl-sn-glycerol 3-phosphate) by esterifying an acyl-group to the sn-2 position of the glycerol backbone. PA is then transferred to the inner mitochondrial membrane to continue cardiolipin synthesis. Fourth, magnesium-dependent phosphatidate cytidylyltransferase catalyzes the conversion of PA into CDP-diacylglycerol. Fifth, CDP-diacylglycerol--glycerol-3-phosphate 3-phosphatidyltransferase synthesizes phosphatidylglycerophosphate (PGP). Sixth, phosphatidylglycerophosphatase and protein-tyrosine phosphatase dephosphorylates PGP to form phosphatidylglycerol (PG). Last, cardiolipin synthase catalyzes the synthesis of cardiolipin by transferring a phosphatidyl group from a second CDP-diacylglycerol to PG. It requires a divalent metal cation cofactor.

References
PMID 16678169, PMID 21173190, PMID 22409430, PMID 18238778, PMID 16460752, PMID 24549054, PMID 7772607, PMID 14702039, PMID 17974005